Organism: Acidaminococcus fermentans DSM 20731
Category: Metabolite Pathway / Metabolic
Propagated by homology from SMP0002040

Summary:
Uracil is a pyrimidine nucleobase found in RNA, and can be used as a source of nitrogen for E. coli. There are at least three pathways through which uracil is degraded. This one begins with uracil, which originates from purine degradation. The putative monooxygenase enzyme rutA catalyzes the breakdown of uracil into peroxyaminoacrylate, using FMNH2 as a cofactor. Peroxyaminoacrylate is then broken down into both carbamic acid and 3-aminoacrylate following the addition of a water molecule by the putative isochorismatase family protein rutB. Carbamic acid can then spontaneously, with the addition of a hydrogen ion, split into an ammonium ion and a molecule of carbon dioxide. 3-aminoacrylate, on the other hand, is catalyzed by the UPF0076 protein rutC to form 2-aminoacrylic acid. This compound enters into a reaction catalyzed by protein rutD, which adds a water molecule and hydrogen ion and forms malonic semialdehyde with ammonium being a byproduct. Finally, the putative NADH dehydrogenase/NAD(P)H nitroreductase rutE complex converts malonic semialdehyde into hydroxypropionic acid, which is then used to form other necessary chemicals. The ammonium ions produced will be the important source of nitrogen for the bacteria.

Pathway: Uracil Degradation III (SMP0645509, PW685854)